A KEGG organism pathway
Organism: Acinetobacter baumannii AB307-0294 (Prokaryotes > Bacteria > other Gammaproteobacteria > Acinetobacter)
Projected from a reference pathway through KEGG orthologs, so not all of it need apply to this organism.

Reaction sequence 1 (genes listed for only part of it)
1) Sulfate => Adenylyl sulfate. ATP + Sulfate <=> Diphosphate + Adenylyl sulfate (R00529, EC 2.7.7.4). Catalysed by sulfate adenylyltransferase subunit 1: cysN (ABBFA_02585); sulfate adenylyltransferase subunit 2: cysD (ABBFA_02586).
2) Adenylyl sulfate => 3'-Phosphoadenylyl sulfate. Reaction R00509. No gene is listed for this step.
3) 3'-Phosphoadenylyl sulfate => Sulfite. Thioredoxin + 3'-Phosphoadenylyl sulfate <=> Thioredoxin disulfide + Sulfite + Adenosine 3',5'-bisphosphate (R02021, EC 1.8.4.8). Catalysed by phosphoadenosine phosphosulfate reductase: cysH (ABBFA_00692).
4) Sulfite => Hydrogen sulfide. Hydrogen sulfide + 3 NADP+ + 3 H2O <=> Sulfite + 3 NADPH + 3 H+ (R00858, EC 1.8.1.2). Catalysed by sulfite reductase (NADPH) flavoprotein alpha-component: cysJ (ABBFA_00668); sulfite reductase (NADPH) hemoprotein beta-component: sir (ABBFA_00616).

Further reactions
* Hydrogen sulfide => L-Cysteine. O-Acetyl-L-serine + Hydrogen sulfide <=> L-Cysteine + Acetate (R00897, EC 2.5.1.47). Catalysed by cysteine synthase: cysK (ABBFA_03314).

Name of this pathway: Sulfur cycle - Acinetobacter baumannii AB307-0294
KEGG pathway abb01320
Class: Pathway map

Modules complete in this genome
* Cysteine biosynthesis, serine => cysteine (M00021)
